One subsystem of Path2Models BMID000000140446, a genome-scale metabolic model of Anaeromyxobacter sp. (strain Fw109-5): 14 reactions and 22 genes.
The model assigns no subsystems; reactions are grouped by the KEGG pathway of their KEGG reaction, so a group may be only a fragment of its pathway. Arrows are two-way because the pipeline did not curate directions.

reaction | equation | compartment | EC | gene rule | PMID
UDP-N-acetylmuramoyl-L-alanyl-D-glutamyl-meso-2,6-diaminoheptanedioate:D-alanyl-D-alanine ligase(ADP-forming) | H(+) + UDP-N-acetylmuramoyl-L-alanyl-D-glutamyl-6-carboxy-L-lysyl-D-alanyl-D-alanine + ADP + phosphate ⇌ UDP-N-acetylmuramoyl-L-alanyl-D-gamma-glutamyl-meso-2,6-diaminoheptanedioate(4-) + ATP + D-alanyl-D-alanine | intracellular | 6.3.2.10, 6.3.2.15 | Anae109_3880 or MetaCyc_GHMT_3930_MONOMER | -
D-alanine:D-alanine ligase (ADP-forming) | H(+) + D-alanyl-D-alanine + ADP + phosphate ⇌ 2 D-alanine zwitterion + ATP | intracellular | 6.3.2.4 | Anae109_1418 or Anae109_3887 or MetaCyc_GHMT_1427_MONOMER or MetaCyc_GHMT_3937_MONOMER | -
UDP-N-acetylmuramoyl-L-alanyl-D-glutamyl-L-lysine:alanyl-D-alanine ligase (ADP-forming) | H(+) + ADP + UDP-N-acetyl-alpha-D-muramoyl-L-alanyl-gamma-D-glutamyl-L-lysyl-D-alanyl-D-alanine + phosphate ⇌ ATP + D-alanyl-D-alanine + UDP-N-acetylmuramoyl-L-alanyl-D-gamma-glutamyl-L-lysine(3-) | intracellular | 6.3.2.10 | Anae109_3880 | -
UDP-N-acetylmuramoyl-L-alanyl-D-glutamate:(L)-meso-2,6-diaminoheptanedioate gamma-ligase (ADP-forming) | H(+) + UDP-N-acetylmuramoyl-L-alanyl-D-gamma-glutamyl-meso-2,6-diaminoheptanedioate(4-) + ADP + phosphate ⇌ ATP + meso-2,6-diaminopimelic acid dizwitterion + UDP-N-acetylmuramoyl-L-alanyl-D-glutamate(4-) | intracellular | 6.3.2.13 | Anae109_3879 or MetaCyc_GHMT_3929_MONOMER | -
UDP-N-acetylmuramoyl-L-alanine:D-glutamate ligase(ADP-forming) | H(+) + ADP + phosphate + UDP-N-acetylmuramoyl-L-alanyl-D-glutamate(4-) ⇌ UDP-N-acetylmuramoyl-L-alaninate(3-) + ATP + D-glutamate | intracellular | 6.3.2.9 | Anae109_3882 or MetaCyc_GHMT_3932_MONOMER | -
UDP-N-acetylmuramate:L-alanine ligase (ADP-forming) | H(+) + UDP-N-acetylmuramoyl-L-alaninate(3-) + ADP + phosphate ⇌ ATP + L-alanine zwitterion + UDP-N-acetyl-alpha-D-muramate | intracellular | 6.3.2.8 | Anae109_3885 or MetaCyc_GHMT_3935_MONOMER | -
UDP-N-acetylmuramate:NADP+ oxidoreductase | H(+) + NADH(2-) + UDP-N-acetyl-3-O-(1-carboxylatovinyl)-alpha-D-glucosamine ⇌ UDP-N-acetyl-alpha-D-muramate + NAD(+) | intracellular | 1.1.1.158 | Anae109_3886 | -
UDP-N-acetylmuramate:NADP+ oxidoreductase | H(+) + UDP-N-acetyl-3-O-(1-carboxylatovinyl)-alpha-D-glucosamine + NADPH ⇌ NADP(+) + UDP-N-acetyl-alpha-D-muramate | intracellular | 1.1.1.158 | Anae109_3886 or MetaCyc_GHMT_3936_MONOMER | -
undecaprenyl-diphosphate phosphohydrolase | H2O + Undecaprenyl diphosphate ⇌ H(+) + ditrans,octacis-undecaprenyl phosphate + phosphate | intracellular | 3.6.1.27 | Anae109_0163 or MetaCyc_GHMT_164_MONOMER | -
UDPMurAc(oyl-L-Ala-D-gamma-Glu-L-Lys-D-Ala-D-Ala):undecaprenyl-phosphate phospho-N-acetylmuramoyl-pentapeptide-transferase | undecaprenyldiphosphonato-N-acetylmuramoyl-L-alanyl-D-gamma-glutamyl-L-lysyl-D-alanyl-D-alanine + UMP(2-) ⇌ UDP-N-acetyl-alpha-D-muramoyl-L-alanyl-gamma-D-glutamyl-L-lysyl-D-alanyl-D-alanine + ditrans,octacis-undecaprenyl phosphate | intracellular | 2.7.8.13 | Anae109_3881 | -
UDP-N-acetylmuramoyl-L-alanyl-gamma-D-glutamyl-meso-2,6-diaminopimeloyl-D-alanyl-D-alanine:undecaprenyl-phosphate phospho-N-acetylmuramoyl-pentapeptide-transferase | UDP-N-acetylmuramoyl-L-alanyl-D-glutamyl-6-carboxy-L-lysyl-D-alanyl-D-alanine + ditrans,octacis-undecaprenyl phosphate ⇌ N-acetylmuramoyl-L-alanyl-D-glutamyl-meso-2,6-diaminopimelyl-D-alanyl-D-alanine-diphosphoundecaprenol + UMP(2-) | intracellular | 2.7.8.13 | Anae109_3881 or MetaCyc_GHMT_3931_MONOMER | -
UDP-N-acetyl-D-glucosamine:undecaprenyl-diphospho-N-acetylmuramoyl-L-alanyl-gamma-D-glutamyl-meso-2,6-diaminopimeloyl-D-alanyl-D-alanine 4-beta-N-acetylglucosaminlytransferase | H(+) + N-acetylmuramoyl-L-alanyl-D-glutamyl-meso-2,6-diaminopimelyl-D-alanyl-D-alanine-diphosphoundecaprenyl-N-acetylglucosamine + UDP ⇌ N-acetylmuramoyl-L-alanyl-D-glutamyl-meso-2,6-diaminopimelyl-D-alanyl-D-alanine-diphosphoundecaprenol + UDP-N-acetyl-alpha-D-glucosamine(2-) | intracellular | 2.4.1.227 | Anae109_3884 or MetaCyc_GHMT_3934_MONOMER | -
Phosphoenolpyruvate:UDP-N-acetyl-D-glucosamine 1-carboxyvinyl-transferase | UDP-N-acetyl-alpha-D-glucosamine(2-) + phosphoenolpyruvate ⇌ UDP-N-acetyl-3-O-(1-carboxylatovinyl)-alpha-D-glucosamine + phosphate | intracellular | 2.5.1.7 | Anae109_4215 or MetaCyc_GHMT_4268_MONOMER | -
UDP-N-acetyl-D-glucosamine:N-acetyl-alpha-D-muramyl(oyl-L-Ala-gamma-D-Glu-L-Lys-D-Ala-D-Ala)-diphosphoundecaprenol 4-beta-N-acetylglucosaminlytransferase | H(+) + undecaprenyldiphosphonato-N-acetyl-(N-acetylglucosaminyl)muramoyl-L-alanyl-gamma-D-glutamyl-L-lysyl-D-alanyl-D-alanine + UDP ⇌ undecaprenyldiphosphonato-N-acetylmuramoyl-L-alanyl-D-gamma-glutamyl-L-lysyl-D-alanyl-D-alanine + UDP-N-acetyl-alpha-D-glucosamine(2-) | intracellular | 2.4.1.227 | Anae109_3884 or MetaCyc_GHMT_3934_MONOMER | -

Genes: Anae109_3880, MetaCyc_GHMT_3930_MONOMER, Anae109_3879, MetaCyc_GHMT_3929_MONOMER, Anae109_3885, MetaCyc_GHMT_3935_MONOMER, Anae109_3882, MetaCyc_GHMT_3932_MONOMER, Anae109_1418, Anae109_3887, MetaCyc_GHMT_1427_MONOMER, MetaCyc_GHMT_3937_MONOMER, Anae109_4215, MetaCyc_GHMT_4268_MONOMER, Anae109_3886, MetaCyc_GHMT_3936_MONOMER, Anae109_0163, MetaCyc_GHMT_164_MONOMER, Anae109_3884, MetaCyc_GHMT_3934_MONOMER, Anae109_3881, MetaCyc_GHMT_3931_MONOMER

Subsystem: Peptidoglycan biosynthesis